One subsystem of Bacteroides caccae ATCC 43185 (hariszaf/metabolic_toy_model), a genome-scale metabolic model of Bacteroides caccae ATCC 43185: 31 reactions and 20 genes.

reaction | equation | compartment | EC | gene rule | PMID
N-acetylmuramoyl-L-alanine amidase | N-Acetyl-D-muramoyl-L-alanine + H2O → N-Acetyl-D-muramoate + L-alanine | cytoplasm | 3.5.1.28 | 411901.7.peg.2396 | -
UDP-N-acetylmuramoyl-L-alanine synthetase | L-alanine + ATP + UDP-N-acetylmuramate → ADP + H+ + phosphate + UDP-N-acetylmuramoyl-L-alanine | cytoplasm | 6.3.2.8 | 411901.7.peg.3274 | -
UDP-N-acetylmuramoyl-L-alanyl-D-glutamate synthetase | ATP + D-Glutamate + UDP-N-acetylmuramoyl-L-alanine → ADP + H+ + phosphate + UDP-N-acetylmuramoyl-L-alanyl-D-glutamate | cytoplasm | 6.3.2.9 | 411901.7.peg.3277 | -
UDP-N-acetylmuramoyl-L-alanyl-D-glutamyl-meso-2,6-diaminopimelate synthetase | meso-2,6-Diaminoheptanedioate + ATP + UDP-N-acetylmuramoyl-L-alanyl-D-glutamate → ADP + H+ + phosphate + UDP-N-acetylmuramoyl-L-alanyl-D-gamma-glutamyl-meso-2,6-diaminopimelate | cytoplasm | 6.3.2.13 | 411901.7.peg.3279 | -
UDP-N-acetylmuramoyl-L-alanyl-D-glutamyl-meso-2,6-diaminopimeloyl-D-alanyl-D-alanine synthetase | D-Alanyl-D-alanine + ATP + UDP-N-acetylmuramoyl-L-alanyl-D-gamma-glutamyl-meso-2,6-diaminopimelate → ADP + H+ + phosphate + UDP-N-acetylmuramoyl-L-alanyl-D-glutamyl-meso-2,6-diaminopimeloyl-D-alanyl-D-alanine | cytoplasm | 6.3.2.10 | 411901.7.peg.1623 or 411901.7.peg.3019 | -
phospho-N-acetylmuramoyl-pentapeptide-transferase (meso-2,6-diaminopimelate) | Undecaprenyl phosphate + UDP-N-acetylmuramoyl-L-alanyl-D-glutamyl-meso-2,6-diaminopimeloyl-D-alanyl-D-alanine → Undecaprenyl-diphospho-N-acetylmuramoyl-L-alanyl-D-glutamyl-meso-2,6-diaminopimeloyl-D-alanyl-D-alanine + UMP | cytoplasm | 2.7.8.13 | 411901.7.peg.3278 | -
UDP-N-acetylglucosamine-N-acetylmuramyl-(pentapeptide)pyrophosphoryl-undecaprenol N-acetylglucosamine transferase | UDP-N-acetyl-alpha-D-glucosamine(2-) + Undecaprenyl-diphospho-N-acetylmuramoyl-L-alanyl-D-glutamyl-meso-2,6-diaminopimeloyl-D-alanyl-D-alanine → H+ + Undecaprenyl-diphospho-N-acetylmuramoyl-(N-acetylglucosamine)-L-ala-D-glu-meso-2,6-diaminopimeloyl-D-ala-D-ala + UDP | cytoplasm | 2.4.1.227 | 411901.7.peg.3275 | -
glutamine synthetase (uaagmda) | ATP + Ammonium + Undecaprenyl-diphospho-N-acetylmuramoyl-(N-acetylglucosamine)-L-ala-D-glu-meso-2,6-diaminopimeloyl-D-ala-D-ala → ADP + H+ + phosphate + Undecaprenyl-diphospho-N-acetylmuramoyl-(N-acetylglucosamine)-L-alanyl-D-glutaminyl-meso-2,6-diaminopimeloyl-D-alanyl-D-alanine | cytoplasm | 6.3.1.2 | 411901.7.peg.618 | -
Peptidoglycan subunit synthesis | Peptidoglycan polymer (n-1 subunits) + H+ + Undecaprenyl-diphospho-N-acetylmuramoyl-(N-acetylglucosamine)-L-ala-D-glu-meso-2,6-diaminopimeloyl-D-ala-D-ala → Peptidoglycan polymer (n subunits) + CO2 + Undecaprenyl diphosphate | cytoplasm | - | 411901.7.peg.2041 or 411901.7.peg.314 | -
undecaprenyl-diphosphatase | H2O + Undecaprenyl diphosphate → H+ + phosphate + Undecaprenyl phosphate | cytoplasm | - | 411901.7.peg.1305 | -
phospho-N-acetylmuramoyl-pentapeptide-transferase (gamma-glutamate) | UDP-N-acetylmuramoyl-L-alanyl-gamma-D-glutamyl-L-lysyl-D-alanyl-D-alanine + Undecaprenyl phosphate → Undecaprenyl-diphospho-N-acetylmuramoyl-L-alanyl-gamma-D-glutamyl-L-lysyl-D-alanyl-D-alanine + UMP | cytoplasm | 2.7.8.13 | 411901.7.peg.3278 | -
UDP-N-acetylglucosamine-N-acetylmuramyl-(pentapeptide)pyrophosphoryl-undecaprenol N-acetylglucosamine transferase | Undecaprenyl-diphospho-N-acetylmuramoyl-L-alanyl-gamma-D-glutamyl-L-lysyl-D-alanyl-D-alanine + UDP-N-acetyl-alpha-D-glucosamine(2-) → H+ + Undecaprenyl-diphospho-N-acetylmuramoyl-(N-acetylglucosamine)-L-alanyl-gamma-D-glutamyl-L-lysyl-D-alanyl-D-alanine + UDP | cytoplasm | 2.4.1.227 | 411901.7.peg.3275 | -
glutamine synthetase (uaaGgla) | ATP + Ammonium + Undecaprenyl-diphospho-N-acetylmuramoyl-(N-acetylglucosamine)-L-alanyl-gamma-D-glutamyl-L-lysyl-D-alanyl-D-alanine → ADP + H+ + phosphate + Undecaprenyl-diphospho-N-acetylmuramoyl-(N-acetylglucosamine)-L-alanyl-D-isoglutaminyl-L-lysyl-D-alanyl-D-alanine | cytoplasm | 6.3.1.2, 6.3.5.- | 411901.7.peg.618 | -
teichuronic acid n=45 unlinked GalNAc-GlcA repeated | 45 UDP-N-acetyl-D-galactosamine(2-) + 45 UDP-D-glucuronate ⇌ 45 H+ + teichuronic acid (GlcA + GalNac, 45 repeating unit) + 45 UDP + 45 UMP | cytoplasm | - | 411901.7.peg.2391 | -
glucosamine-1-phosphate N-acetyltransferase | Acetyl-CoA + D-Glucosamine 1-phosphate → N-Acetyl-D-glucosamine 1-phosphate + CoA + H+ | cytoplasm | 2.3.1.157, 2.3.1.4 | 411901.7.peg.385 | -
glutamine synthetase (uaaAgld) | ATP + Ammonium + Undecaprenyl-diphospho-N-acetylmuramoyl-(N-acetylglucosamine)-L-alanyl-D-glutamyl-L-lysyl-D-alanyl-D-alanine → ADP + H+ + phosphate + Undecaprenyl-diphospho-N-acetylmuramoyl-(N-acetylglucosamine)-L-alanyl-D-glutaminyl-L-lysyl-D-alanyl-D-alanine | cytoplasm | 6.3.1.2 | 411901.7.peg.618 | -
phosphoglucosamine mutase | D-Glucosamine 1-phosphate ⇌ D-Glucosamine 6-phosphate | cytoplasm | 5.4.2.10 | 411901.7.peg.1523 | -
Polyglycerol-phosphate alpha-glucosyltransferase | Prenol-45n teichoic acid + 45 UDPglucose ⇌ 45 H+ + Prenol-45n teichoic acid-glucose substituted + 45 UDP | cytoplasm | - | 411901.7.peg.951 | -
DTDP-4-Dehydrorhamnose 3, 5-Epimerase | dTDP-4-dehydro-6-deoxy-alpha-D-glucose(2-) → dTDP-4-dehydro-6-deoxy-L-mannose(2-) | cytoplasm | 5.1.3.13 | 411901.7.peg.583 or 411901.7.peg.659 | -
Myristoyl-lipoteichoic acid synthesis n=24 linked glucose substituted | Myristoyllipoteichoic acid (n=24), linked, unsubstituted + 24 UDPglucose ⇌ 24 H+ + Myristoyllipoteichoic acid (n=24), linked, glucose substituted + 24 UDP | cytoplasm | - | 411901.7.peg.951 | -
Palmitoyl-lipoteichoic acid synthesis n=24 linked glucose substituted | Palmitoyllipoteichoic acid (n=24), linked, unsubstituted + 24 UDPglucose ⇌ 24 H+ + Palmitoyllipoteichoic acid (n=24), linked, glucose substituted + 24 UDP | cytoplasm | - | 411901.7.peg.951 | -
Stearoyl-lipoteichoic acsd synthesis n=24 linked glucose substituted | Stearoyllipoteichoic acid (n=24), linked, unsubstituted + 24 UDPglucose ⇌ 24 H+ + Stearoyllipoteichoic acid (n=24), linked, glucose substituted + 24 UDP | cytoplasm | - | 411901.7.peg.951 | -
Anteisopentadecanoyl-lipoteichoic acid synthesis n=24 linked glucose substituted | Anteisopentadecanoyllipoteichoic acid (n=24), linked, unsubstituted + 24 UDPglucose ⇌ Anteisopentadecanoyllipoteichoic acid (n=24), linked, glucose substituted + 24 H+ + 24 UDP | cytoplasm | - | 411901.7.peg.951 | -
Anteisoheptadecanoyl-lipoteichoic acid synthesis n=24 linked glucose substituted | Anteisoheptadecanoyllipoteichoic acid (n=24), linked, unsubstituted + 24 UDPglucose ⇌ Anteisoheptadecanoyllipoteichoic acid (n=24), linked, glucose substituted + 24 H+ + 24 UDP | cytoplasm | - | 411901.7.peg.951 | -
Isotetradecanoyl-lipoteichoic acid synthesis n=24 linked glucose substituted | Isotetradecanoyllipoteichoic acid (n=24), linked, unsubstituted + 24 UDPglucose ⇌ 24 H+ + Isotetradecanoyllipoteichoic acid (n=24), linked, glucose substituted + 24 UDP | cytoplasm | - | 411901.7.peg.951 | -
Isopentadecanoyl-lipoteichoic acid synthesis n=24 linked glucose substituted | Isopentadecanoyllipoteichoic acid (n=24), linked, unsubstituted + 24 UDPglucose ⇌ 24 H+ + Isopentadecanoyllipoteichoic acid (n=24), linked, glucose substituted + 24 UDP | cytoplasm | - | 411901.7.peg.951 | -
Isohexadecanoyl-lipoteichoic acid synthesis n=24 linked glucose substituted | Isohexadecanoyllipoteichoic acid (n=24), linked, unsubstituted + 24 UDPglucose ⇌ 24 H+ + Isohexadecanoyllipoteichoic acid (n=24), linked, glucose substituted + 24 UDP | cytoplasm | - | 411901.7.peg.951 | -
Isoheptadecanoyl-lipoteichoic acid synthesis n=24 linked glucose substituted | Isoheptadecanoyllipoteichoic acid (n=24), linked, unsubstituted + 24 UDPglucose ⇌ 24 H+ + Isoheptadecanoyllipoteichoic acid (n=24), linked, glucose substituted + 24 UDP | cytoplasm | - | 411901.7.peg.951 | -
UDP-N-acetylenolpyruvoylglucosamine reductase | H+ + NADPH + UDP-N-acetyl-3-O-(1-carboxyvinyl)-D-glucosamine → NADP+ + UDP-N-acetylmuramate | cytoplasm | 1.3.1.98 | 411901.7.peg.2365 | -
Undecaprenyl diphosphate synthase | Farnesyl diphosphate + 8 Isopentenyl diphosphate → 8 Diphosphate + Undecaprenyl diphosphate | cytoplasm | 2.5.1, 2.5.1.31, 2.5.1. | - | -
URFGTT | 2-Octaprenyl-6-methoxy-1,4-benzoquinone + S-Adenosyl-L-methionine → 2-Octaprenyl-3-methyl-6-methoxy-1,4-benzoquinone + S-Adenosyl-L-homocysteine + H+ | cytoplasm | 2.1.1.163, 2.1.1.201 | 411901.7.peg.1696 | -

Subsystem: Cell wall biosynthesis